One subsystem of SRR9220429.asm1 (Gibbons-Lab/2021_microbiome_course_data), a genome-scale metabolic model of an organism or community that the file does not name: 23 reactions and 27 genes.
The model file names no subsystems; reactions are grouped by the subsystem or pathway that their identifiers have in BiGG, VMH, KEGG or MetaCyc, so a group may be only a fragment of its pathway.

- 4-Aminobutanoate [periplasm] + ATP [cytosol] + H2O [cytosol] → 4-Aminobutanoate [cytosol] + ADP [cytosol] + H+ [cytosol] + Phosphate [cytosol]. GABA transport via ABC system  periplasm, encoded by k141_2090_77 and k141_2598_35 and k141_644_30.
- L-alanine-L-glutamate [periplasm] + ATP [cytosol] + H2O [cytosol] → L-alanine-L-glutamate [cytosol] + ADP [cytosol] + H+ [cytosol] + Phosphate [cytosol]. L Alaninylglutamate  LalaLglu  transport via ABC system  periplasm, encoded by k141_2726_52 and k141_2726_53 and k141_2726_54 and k141_2726_55 and k141_2726_56.
- L alaninylhistidine [periplasm] + ATP [cytosol] + H2O [cytosol] → ADP [cytosol] + L alaninylhistidine [cytosol] + H+ [cytosol] + Phosphate [cytosol]. L Alaninylhistidine  Ala His  transport via ABC system  periplasm, encoded by k141_2726_52 and k141_2726_53 and k141_2726_54 and k141_2726_55 and k141_2726_56.
- L alaninylleucine [periplasm] + ATP [cytosol] + H2O [cytosol] → ADP [cytosol] + L alaninylleucine [cytosol] + H+ [cytosol] + Phosphate [cytosol]. L Alaninylleucine  Ala Leu  transport via ABC system  periplasm, encoded by k141_2726_52 and k141_2726_53 and k141_2726_54 and k141_2726_55 and k141_2726_56.
- L alaninylthreonine [periplasm] + ATP [cytosol] + H2O [cytosol] → ADP [cytosol] + L alaninylthreonine [cytosol] + H+ [cytosol] + Phosphate [cytosol]. L Alaninylthreonine  Ala thr  transport via ABC system  periplasm, encoded by k141_2726_52 and k141_2726_53 and k141_2726_54 and k141_2726_55 and k141_2726_56.
- L alaninyltryptophan [periplasm] + ATP [cytosol] + H2O [cytosol] → ADP [cytosol] + L alaninyltryptophan [cytosol] + H+ [cytosol] + Phosphate [cytosol]. L Alaninyltryptophan  Ala Trp  transport via ABC system  periplasm, encoded by k141_2726_52 and k141_2726_53 and k141_2726_54 and k141_2726_55 and k141_2726_56.
- ATP [cytosol] + L-Carnosine [periplasm] + H2O [cytosol] → ADP [cytosol] + L-Carnosine [cytosol] + H+ [cytosol] + Phosphate [cytosol]. Carnosine transport via ABC system  periplasm, encoded by k141_2726_52 and k141_2726_53 and k141_2726_54 and k141_2726_55 and k141_2726_56.
- ATP [cytosol] + H2O [cytosol] + D-Ornithine [periplasm] → ADP [cytosol] + H+ [cytosol] + D-Ornithine [cytosol] + Phosphate [cytosol]. D Ornithine transport via ABC system  periplasm, encoded by k141_2007_29 and k141_2007_30 and k141_2007_31 and k141_2090_72.
- ATP [cytosol] + H2O [cytosol] + D Valine [periplasm] → ADP [cytosol] + H+ [cytosol] + Phosphate [cytosol] + D Valine [cytosol]. D valine transport via ABC system  periplasm, encoded by k141_2763_144 and k141_2763_145 and k141_2763_146 and k141_2763_147 and k141_2763_150.
- ATP [cytosol] + L glycinylglutamine [periplasm] + H2O [cytosol] → ADP [cytosol] + L glycinylglutamine [cytosol] + H+ [cytosol] + Phosphate [cytosol]. L Glycinylglutamine  Gly Gln  transport via ABC system  periplasm, encoded by k141_2726_52 and k141_2726_53 and k141_2726_54 and k141_2726_55 and k141_2726_56.
- ATP [cytosol] + L glycinylglutamate [periplasm] + H2O [cytosol] → ADP [cytosol] + L glycinylglutamate [cytosol] + H+ [cytosol] + Phosphate [cytosol]. L Glycinylglutamate  Gly Glu  transport via ABC system  periplasm, encoded by k141_2726_52 and k141_2726_53 and k141_2726_54 and k141_2726_55 and k141_2726_56.
- ATP [cytosol] + Glycylglycine [periplasm] + H2O [cytosol] → ADP [cytosol] + Glycylglycine [cytosol] + H+ [cytosol] + Phosphate [cytosol]. L Glycinilglycine  Gly Gly  transport via ABC system  periplasm, encoded by k141_2726_52 and k141_2726_53 and k141_2726_54 and k141_2726_55 and k141_2726_56.
- ATP [cytosol] + L Glycinylmethionine [periplasm] + H2O [cytosol] → ADP [cytosol] + L Glycinylmethionine [cytosol] + H+ [cytosol] + Phosphate [cytosol]. L Glycinylmethionine  Gly Met  transport via ABC system  periplasm, encoded by k141_2726_52 and k141_2726_53 and k141_2726_54 and k141_2726_55 and k141_2726_56.
- ATP [cytosol] + Glycylphenylalanine [periplasm] + H2O [cytosol] → ADP [cytosol] + Glycylphenylalanine [cytosol] + H+ [cytosol] + Phosphate [cytosol]. L Glycinilphenylalanin  Gly Phe  transport via ABC system  periplasm, encoded by k141_2726_52 and k141_2726_53 and k141_2726_54 and k141_2726_55 and k141_2726_56.
- ATP [cytosol] + L glycinylserine [periplasm] + H2O [cytosol] → ADP [cytosol] + L glycinylserine [cytosol] + H+ [cytosol] + Phosphate [cytosol]. L Glycinylserine  Gly Ser  transport via ABC system  periplasm, encoded by k141_2726_52 and k141_2726_53 and k141_2726_54 and k141_2726_55 and k141_2726_56.
- ATP [cytosol] + H2O [cytosol] + L histidinylglycine [periplasm] → ADP [cytosol] + H+ [cytosol] + L histidinylglycine [cytosol] + Phosphate [cytosol]. L Histidinylglycine  His Gly  transport via ABC system  periplasm, encoded by k141_2726_52 and k141_2726_53 and k141_2726_54 and k141_2726_55 and k141_2726_56.
- ATP [cytosol] + H2O [cytosol] + L histidinylhistidine [periplasm] → ADP [cytosol] + H+ [cytosol] + L histidinylhistidine [cytosol] + Phosphate [cytosol]. L Histidinylhistidine  His His  transport via ABC system  periplasm, encoded by k141_2726_52 and k141_2726_53 and k141_2726_54 and k141_2726_55 and k141_2726_56.
- ATP [cytosol] + H2O [cytosol] + Leucylleucine [periplasm] → ADP [cytosol] + H+ [cytosol] + Leucylleucine [cytosol] + Phosphate [cytosol]. L leucylleucine  leuleu  transport via ABC system  periplasm, encoded by k141_2726_52 and k141_2726_53 and k141_2726_54 and k141_2726_55 and k141_2726_56.
- ATP [cytosol] + H2O [cytosol] + Phenylacetaldehyde [periplasm] → ADP [cytosol] + H+ [cytosol] + Phenylacetaldehyde [cytosol] + Phosphate [cytosol]. Phenylacetaldehyde transport via ABC system  periplasm, encoded by k141_2090_20.
- ATP [cytosol] + H2O [cytosol] + Phenethylamine [periplasm] → ADP [cytosol] + H+ [cytosol] + Phenethylamine [cytosol] + Phosphate [cytosol]. Phenyl ethylamine transport via ABC system  periplasm, encoded by k141_2090_20.
- ATP [cytosol] + H2O [cytosol] + Siroheme [periplasm] → ADP [cytosol] + H+ [cytosol] + Phosphate [cytosol] + Siroheme [cytosol]. Siroheme transport via ABC system  periplasm to cytosol, encoded by k141_1537_37 and k141_1537_41 and k141_1537_42.
- ATP [cytosol] + H2O [cytosol] + Urea [periplasm] → ADP [cytosol] + H+ [cytosol] + Phosphate [cytosol] + Urea [cytosol]. Urea transport via ABC system (periplasm), encoded by k141_2763_144 and k141_2763_145 and k141_2763_147.
- ATP [cytosol] + H2O [cytosol] + Pentanesulfonate [periplasm] → ADP [cytosol] + H+ [cytosol] + Pentanesulfonate [cytosol] + Phosphate [cytosol]. Pentanesulfonate transport via ABC system  periplasm, encoded by (k141_1765_5 and k141_1765_6 and k141_1765_7) or (k141_310_93 and k141_310_95 and k141_310_96).

Genes: k141_2090_77, k141_2598_35, k141_644_30, k141_2726_52, k141_2726_53, k141_2726_54, k141_2726_55, k141_2726_56, k141_2007_29, k141_2007_30, k141_2007_31, k141_2090_72, k141_2763_144, k141_2763_145, k141_2763_146, k141_2763_147, k141_2763_150, k141_2090_20, k141_1537_37, k141_1537_41, k141_1537_42, k141_1765_5, k141_1765_6, k141_1765_7, k141_310_93, k141_310_95, k141_310_96

Subsystem: Transport, ABC system